Cardiolipin Biosynthesis CL(11:0/13:0/i-16:0/i-20:0) (PW185546)

Organism: Homo sapiens
Category: Metabolic

Summary
Cardiolipin (CL) is an important component of the inner mitochondrial membrane where it constitutes about 20% of the total lipid composition. It is essential for the optimal function of numerous enzymes that are involved in mitochondrial energy metabolism (Wikipedia). Cardiolipin biosynthesis occurs mainly in the mitochondria, but there also exists an alternative synthesis route for CDP-diacylglycerol that takes place in the endoplasmic reticulum. This second route may supplement this pathway. All membrane-localized enzymes are coloured dark green in the image. First, dihydroxyacetone phosphate (or glycerone phosphate) from glycolysis is used by the cytosolic enzyme glycerol-3-phosphate dehydrogenase [NAD(+)] to synthesize sn-glycerol 3-phosphate. Second, the mitochondrial outer membrane enzyme glycerol-3-phosphate acyltransferase esterifies an acyl-group to the sn-1 position of sn-glycerol 3-phosphate to form 1-acyl-sn-glycerol 3-phosphate (lysophosphatidic acid or LPA). Third, the enzyme 1-acyl-sn-glycerol-3-phosphate acyltransferase converts LPA into phosphatidic acid (PA or 1,2-diacyl-sn-glycerol 3-phosphate) by esterifying an acyl-group to the sn-2 position of the glycerol backbone. PA is then transferred to the inner mitochondrial membrane to continue cardiolipin synthesis. Fourth, magnesium-dependent phosphatidate cytidylyltransferase catalyzes the conversion of PA into CDP-diacylglycerol. Fifth, CDP-diacylglycerol--glycerol-3-phosphate 3-phosphatidyltransferase synthesizes phosphatidylglycerophosphate (PGP). Sixth, phosphatidylglycerophosphatase and protein-tyrosine phosphatase dephosphorylates PGP to form phosphatidylglycerol (PG). Last, cardiolipin synthase catalyzes the synthesis of cardiolipin by transferring a phosphatidyl group from a second CDP-diacylglycerol to PG. It requires a divalent metal cation cofactor.

Proteins
Glycerol-3-phosphate dehydrogenase [NAD(+)], cytoplasmic (GPD1, P21695); 1-Acyl-sn-glycerol-3-phosphate acyltransferase epsilon (AGPAT5, Q9NUQ2); Phosphatidate cytidylyltransferase 2 (CDS2, O95674); CDP-diacylglycerol--glycerol-3-phosphate 3-phosphatidyltransferase, mitochondrial (PGS1, Q32NB8); Phosphatidylglycerophosphatase and protein-tyrosine phosphatase 1 (PTPMT1, Q8WUK0); Cardiolipin synthase (CRLS1, Q9UJA2); Glycerol-3-phosphate acyltransferase

Genes in the diagram
GPAM

Metabolites
CDP-DG(i-16:0/i-20:0); Coenzyme A; Cytidine monophosphate; Cytidine triphosphate; Dihydroxyacetone phosphate; Glycerol 3-phosphate; Hydrogen Ion; NAD; NADH; PG(16:0/16:0); Phosphate; Pyrophosphate; Tridecanoyl-CoA; Undecanoyl-CoA; Water

Reactions among these elements
1. Dihydroxyacetone phosphate + NADH => Glycerol 3-phosphate + NAD; enzyme: Glycerol-3-phosphate dehydrogenase [NAD(+)], cytoplasmic (GPD1)

References
PMID 16678169, PMID 21173190, PMID 22409430, PMID 16460752